AGORA2 Helicobacter pylori R038b: Flavonoid, isoflavonoid, and polyphenol metabolism
Organism: Helicobacter pylori R038b
13 reactions and 8 genes.
Reactions are grouped by the subsystem they have in other AGORA2 strains.

1. Gamma-Coniceine reductase
   gamma-Coniceine + NADPH ⇌ Coniine + NADP+  (cytoplasm)
   Genes: WP_001169295.1

2. hydroxycinnamoyl-CoA:anthocyanidin 3,5-diglucoside 5-O-glucoside-6-O-hydroxycinnamoyltransferase
   Caffeoyl-CoA + Pelargonidin 3,5-di-beta-D-glucoside ⇌ CoA + H+ + Pelargonidin 3-glucoside 5-caffeoylglucoside  (cytoplasm)
   Genes: OUM_RS06500

3. hydroxycinnamoyl-CoA:anthocyanidin 3,5-diglucoside 5-O-glucoside-6-O-hydroxycinnamoyltransferase
   Caffeoyl-CoA + Delphinidin 3,5-diglucoside ⇌ CoA + Delphinidin 3-glucoside 5-caffoyl-glucoside + H+  (cytoplasm)
   Genes: OUM_RS06500

4. hydroxycinnamoyl-CoA:anthocyanidin 3,5-diglucoside 5-O-glucoside-6-O-hydroxycinnamoyltransferase
   4-coumaroyl-CoA(4-) + Pelargonidin 3,5-di-beta-D-glucoside ⇌ Pelargonidin 3-O-beta-D-glucoside 5-O-(6-coumaroyl-beta-D-glucoside) + CoA  (cytoplasm)
   Genes: OUM_RS06500

5. hydroxycinnamoyl-CoA:anthocyanidin 3,5-diglucoside 5-O-glucoside-6-O-hydroxycinnamoyltransferase
   4-coumaroyl-CoA(4-) + Delphinidin 3,5-diglucoside ⇌ Delphinidin 3-O-beta-D-glucoside 5-O-(6-coumaroyl-beta-D-glucoside) + CoA  (cytoplasm)
   Genes: OUM_RS06500

6. hydroxycinnamoyl-CoA:anthocyanidin 3,5-diglucoside 5-O-glucoside-6-O-hydroxycinnamoyltransferase
   Caffeoyl-CoA + Cyanin ⇌ Cyanidin 3-glucoside 5-caffeoylglucoside + CoA + H+  (cytoplasm)
   Genes: OUM_RS06500

7. hydroxycinnamoyl-CoA:anthocyanidin 3,5-diglucoside 5-O-glucoside-6-O-hydroxycinnamoyltransferase
   4-coumaroyl-CoA(4-) + Cyanin ⇌ Cyanidin 3-O-beta-D-glucoside 5-O-(6-coumaroyl-beta-D-glucoside) + CoA  (cytoplasm)
   Genes: OUM_RS06500

8. Malonyl-CoA:anthranilate N-malonyltransferase
   anthranilate + Malonyl-CoA ⇌ CoA + N-Malonylanthranilate  (cytoplasm)
   Genes: OUM_RS06235

9. S-adenosyl-L-methionine:16-methoxy-2,3-dihydro-3-hydroxytabersonine N-methyltransferase
   16-Methoxy-2,3-dihydro-3-hydroxytabersonine + S-Adenosyl-L-methionine ⇌ S-Adenosyl-L-homocysteine + Deacetoxyvindoline + H+  (cytoplasm)
   Genes: OUM_RS04770 or WP_000062682.1

10. S-Adenosyl-L-methionine:5,7,4-trihydroxyflavone 4-O-methyltransferase
   S-Adenosyl-L-methionine + Apigenin ⇌ Acacetin + S-Adenosyl-L-homocysteine + H+  (cytoplasm)
   Genes: OUM_RS05610

11. (R)-mandelate:NAD+ 2-oxidoreductase
   NAD+ + (R)-Mandelate ⇌ Benzoylformate + H+ + NADH  (cytoplasm)
   Genes: OUM_RS08565 or WP_000860799.1

12. (R)-(+)-Citronellal:NAD+ Oxidoreductase
   H2O + NAD+ + (R)-(+)-Citronellal ⇌ Citronellate + 2 H+ + NADH  (cytoplasm)
   Genes: OUM_RS08565 or WP_000860799.1

13. (S)-(-)-Citronellal:NAD+ Oxidoreductase
   H2O + NAD+ + (S)-3,7-Dimethyloct-6-enal ⇌ Citronellate + 2 H+ + NADH  (cytoplasm)
   Genes: WP_000860799.1 or OUM_RS08565

Genes: WP_001169295.1, OUM_RS06500, OUM_RS06235, OUM_RS04770, WP_000062682.1, OUM_RS08565, WP_000860799.1, OUM_RS05610